A KEGG organism pathway
Organism: Cohnella candida (Prokaryotes > Bacteria > Bacilli > Cohnella)
Derived from the reference map by orthology, which does not show that the pathway is active here.

[Reaction sequence 1]
Step 1: beta-D-Glucose 6-phosphate => D-Glucono-1,5-lactone 6-phosphate. beta-D-Glucose 6-phosphate + NADP+ <=> D-Glucono-1,5-lactone 6-phosphate + NADPH + H+ (R02736, EC 1.1.1.363, 1.1.1.49). Catalysed by glucose-6-phosphate 1-dehydrogenase: EAV92_01100, EAV92_14620. Alternatively: beta-D-Glucose 6-phosphate + NAD+ <=> D-Glucono-1,5-lactone 6-phosphate + NADH + H+ (R10907, EC 1.1.1.363). Catalysed by glucose-6-phosphate 1-dehydrogenase: EAV92_01100, EAV92_14620.
Step 2: D-Glucono-1,5-lactone 6-phosphate => 6-Phospho-D-gluconate. D-Glucono-1,5-lactone 6-phosphate + H2O <=> 6-Phospho-D-gluconate (R02035, EC 3.1.1.31). Catalysed by 6-phosphogluconolactonase: EAV92_19820.
Step 3: 6-Phospho-D-gluconate => D-Ribulose 5-phosphate. 6-Phospho-D-gluconate + NADP+ <=> D-Ribulose 5-phosphate + CO2 + NADPH + H+ (R01528, EC 1.1.1.44). Catalysed by 6-phosphogluconate dehydrogenase: gndA (EAV92_04295). Alternatively: 6-Phospho-D-gluconate + NAD+ <=> D-Ribulose 5-phosphate + CO2 + NADH + H+ (R10221, EC 1.1.1.343). Catalysed by 6-phosphogluconate dehydrogenase: gndA.
Step 4: D-Ribulose 5-phosphate <=> D-Xylulose 5-phosphate (R01529, EC 5.1.3.1). Catalysed by ribulose-phosphate 3-epimerase: EAV92_04615.
Step 5: From the product of step 3: D-Ribulose 5-phosphate <=> D-Ribose 5-phosphate. D-Ribose 5-phosphate <=> D-Ribulose 5-phosphate (R01056, EC 5.3.1.6). Catalysed by ribose 5-phosphate isomerase A: rpiA (EAV92_06640); ribose 5-phosphate isomerase B: rpiB (EAV92_17670), rpiB (EAV92_18950).
Step 6: D-Ribose 5-phosphate + D-Xylulose 5-phosphate <=> Sedoheptulose 7-phosphate + D-Glyceraldehyde 3-phosphate. Sedoheptulose 7-phosphate + D-Glyceraldehyde 3-phosphate <=> D-Ribose 5-phosphate + D-Xylulose 5-phosphate (R01641, EC 2.2.1.1). Catalysed by transketolase: EAV92_11015, EAV92_11020, tkt (EAV92_14425), tkt (EAV92_14615).
Step 7: Sedoheptulose 7-phosphate + D-Glyceraldehyde 3-phosphate <=> D-Erythrose 4-phosphate + D-Fructose 6-phosphate (R08575, EC 2.2.1.2). Catalysed by transaldolase: fsa (EAV92_10100), fsa (EAV92_14610).
Step 8: D-Erythrose 4-phosphate + D-Xylulose 5-phosphate <=> D-Fructose 6-phosphate + D-Glyceraldehyde 3-phosphate. D-Fructose 6-phosphate + D-Glyceraldehyde 3-phosphate <=> D-Erythrose 4-phosphate + D-Xylulose 5-phosphate (R01067, EC 2.2.1.1). Catalysed by transketolase: EAV92_11015, EAV92_11020, tkt.
Step 9: D-Fructose 6-phosphate <=> alpha-D-Glucose 6-phosphate. alpha-D-Glucose 6-phosphate <=> D-Fructose 6-phosphate (R13199, EC 5.3.1.9). Catalysed by glucose-6-phosphate isomerase: EAV92_14400.
Step 10: alpha-D-Glucose 6-phosphate <=> beta-D-Glucose 6-phosphate (R02739, EC 5.3.1.9). Catalysed by glucose-6-phosphate isomerase: EAV92_14400.

[Reaction sequence 2]
Step 1: alpha-D-Glucose => alpha-D-Glucose 6-phosphate. ATP + alpha-D-Glucose <=> ADP + alpha-D-Glucose 6-phosphate (R01786, EC 2.7.1.2). Catalysed by glucokinase: EAV92_06210, EAV92_10355, EAV92_20590, EAV92_23590.
Step 2: alpha-D-Glucose 6-phosphate <=> D-Fructose 6-phosphate. Reaction R13199 (EAV92_14400), as in step 9 of reaction sequence 1.
Step 3: D-Fructose 6-phosphate => D-Fructose 1,6-bisphosphate. ATP + D-Fructose 6-phosphate <=> ADP + D-Fructose 1,6-bisphosphate (R00756, EC 2.7.1.11). Catalysed by 6-phosphofructokinase 1: pfkA (EAV92_11590).
Step 4: D-Fructose 1,6-bisphosphate <=> Glycerone phosphate + D-Glyceraldehyde 3-phosphate (R01068, EC 4.1.2.13). Catalysed by fructose-bisphosphate aldolase, class I: EAV92_18885; fructose-bisphosphate aldolase, class II: EAV92_06175, fba (EAV92_20360).
Step 5: Glycerone phosphate <=> D-Glyceraldehyde 3-phosphate. D-Glyceraldehyde 3-phosphate <=> Glycerone phosphate (R01015, EC 5.3.1.1). Catalysed by triosephosphate isomerase (TIM): EAV92_20665.
Step 6: D-Glyceraldehyde 3-phosphate <=> 3-Phospho-D-glyceroyl phosphate. D-Glyceraldehyde 3-phosphate + Orthophosphate + NAD+ <=> 3-Phospho-D-glyceroyl phosphate + NADH + H+ (R01061, EC 1.2.1.12). Catalysed by glyceraldehyde 3-phosphate dehydrogenase (phosphorylating): gap (EAV92_20655).
Step 7: 3-Phospho-D-glyceroyl phosphate <=> 3-Phospho-D-glycerate. ATP + 3-Phospho-D-glycerate <=> ADP + 3-Phospho-D-glyceroyl phosphate (R01512, EC 2.7.2.3). Catalysed by phosphoglycerate kinase: EAV92_20660.
Step 8: 3-Phospho-D-glycerate <=> 2-Phospho-D-glycerate. 2-Phospho-D-glycerate <=> 3-Phospho-D-glycerate (R01518, EC 5.4.2.11, 5.4.2.12). Catalysed by 2,3-bisphosphoglycerate-independent phosphoglycerate mutase: EAV92_20670; 2,3-bisphosphoglycerate-dependent phosphoglycerate mutase: EAV92_09080.
Step 9: 2-Phospho-D-glycerate <=> Phosphoenolpyruvate. 2-Phospho-D-glycerate <=> Phosphoenolpyruvate + H2O (R00658, EC 4.2.1.11). Catalysed by enolase 1/2/3: EAV92_20675.
Step 10: Phosphoenolpyruvate => Pyruvate. ATP + Pyruvate <=> ADP + Phosphoenolpyruvate (R00200, EC 2.7.1.40). Catalysed by pyruvate kinase: pyk (EAV92_02020).

[Reaction sequence 3]
Step 1: Acetyl-CoA + Oxaloacetate <=> Citrate. Citrate + CoA <=> Acetyl-CoA + H2O + Oxaloacetate (R00351, EC 2.3.3.5). Catalysed by 2-methylcitrate synthase: citZ (EAV92_02045).
Step 2: Citrate => Isocitrate. Citrate <=> cis-Aconitate + H2O (R01325, EC 4.2.1.3). Catalysed by aconitate hydratase A / 2-methylisocitrate dehydratase: acnA (EAV92_23890). Then: Isocitrate <=> cis-Aconitate + H2O (R01900, EC 4.2.1.3). Catalysed by aconitate hydratase A / 2-methylisocitrate dehydratase: acnA. Alternatively: Citrate <=> Isocitrate (R01324, EC 4.2.1.3). Catalysed by aconitate hydratase A / 2-methylisocitrate dehydratase: acnA.
Step 3: Isocitrate => 2-Oxoglutarate. Isocitrate + NADP+ <=> Oxalosuccinate + NADPH + H+ (R01899, EC 1.1.1.42). Catalysed by isocitrate dehydrogenase: EAV92_02050. Then: Oxalosuccinate <=> 2-Oxoglutarate + CO2 (R00268, EC 1.1.1.42). Catalysed by isocitrate dehydrogenase: EAV92_02050. Alternatively: Isocitrate + NADP+ <=> 2-Oxoglutarate + CO2 + NADPH + H+ (R00267, EC 1.1.1.42). Catalysed by isocitrate dehydrogenase: EAV92_02050.
Step 4: 2-Oxoglutarate + Enzyme N6-(lipoyl)lysine => [Dihydrolipoyllysine-residue succinyltransferase] S-succinyldihydrolipoyllysine. 2-Oxoglutarate + Thiamin diphosphate <=> 3-Carboxy-1-hydroxypropyl-ThPP + CO2 (R00621, EC 1.2.4.2). Catalysed by 2-oxoglutarate dehydrogenase E1 component: EAV92_00335. Then: 3-Carboxy-1-hydroxypropyl-ThPP + Enzyme N6-(lipoyl)lysine <=> [Dihydrolipoyllysine-residue succinyltransferase] S-succinyldihydrolipoyllysine + Thiamin diphosphate (R03316, EC 1.2.4.2). Catalysed by 2-oxoglutarate dehydrogenase E1 component: EAV92_00335. Alternatively: 2-Oxoglutarate + Enzyme N6-(lipoyl)lysine <=> [Dihydrolipoyllysine-residue succinyltransferase] S-succinyldihydrolipoyllysine + CO2 (R01700, EC 1.2.4.2). Catalysed by 2-oxoglutarate dehydrogenase E1 component: EAV92_00335.
Step 5: [Dihydrolipoyllysine-residue succinyltransferase] S-succinyldihydrolipoyllysine => Succinyl-CoA + Enzyme N6-(dihydrolipoyl)lysine. Succinyl-CoA + Enzyme N6-(dihydrolipoyl)lysine <=> CoA + [Dihydrolipoyllysine-residue succinyltransferase] S-succinyldihydrolipoyllysine (R02570, EC 2.3.1.61). Catalysed by 2-oxoglutarate dehydrogenase E2 component (dihydrolipoamide succinyltransferase): odhB (EAV92_00330).
Step 6: Enzyme N6-(dihydrolipoyl)lysine => Enzyme N6-(lipoyl)lysine. Enzyme N6-(dihydrolipoyl)lysine + NAD+ <=> Enzyme N6-(lipoyl)lysine + NADH + H+ (R07618, EC 1.8.1.4). Catalysed by dihydrolipoyl dehydrogenase: lpdA (EAV92_08305), lpdA (EAV92_09660).
  Alternative to steps 4-5: 2-Oxoglutarate <=> Succinyl-CoA. 2 Reduced ferredoxin + Succinyl-CoA + CO2 + 2 H+ <=> 2 Oxidized ferredoxin + 2-Oxoglutarate + CoA (R01197, EC 1.2.7.11, 1.2.7.3). Catalysed by 2-oxoglutarate/2-oxoacid ferredoxin oxidoreductase subunit alpha: EAV92_05415; 2-oxoglutarate/2-oxoacid ferredoxin oxidoreductase subunit beta: EAV92_05420.
Step 7: Succinyl-CoA <=> Succinate. ATP + Succinate + CoA <=> ADP + Orthophosphate + Succinyl-CoA (R00405, EC 6.2.1.5). Catalysed by succinyl-CoA synthetase alpha subunit: sucD (EAV92_04935); succinyl-CoA synthetase beta subunit: EAV92_04930.
Step 8: Succinate <=> Fumarate. Quinone + Succinate <=> Hydroquinone + Fumarate (R02164, EC 1.3.5.1). Catalysed by succinate dehydrogenase flavoprotein subunit: sdhA (EAV92_01650); succinate dehydrogenase iron-sulfur subunit: sdhB (EAV92_01655); succinate dehydrogenase cytochrome b subunit: EAV92_01645.
Step 9: Fumarate <=> (S)-Malate. (S)-Malate <=> Fumarate + H2O (R01082, EC 4.2.1.2). Catalysed by fumarate hydratase, class I: EAV92_02095; fumarate hydratase, class II: fumC (EAV92_07945).
Step 10: (S)-Malate => Oxaloacetate. (S)-Malate + NAD+ <=> Oxaloacetate + NADH + H+ (R00342, EC 1.1.1.37). Catalysed by malate dehydrogenase: mdh (EAV92_02055). Alternatively: (S)-Malate + Quinone <=> Oxaloacetate + Hydroquinone (R00361, EC 1.1.5.4). Catalysed by malate dehydrogenase (quinone): EAV92_18565.

[Reaction sequence 4]
Step 1: 3-Phospho-D-glycerate => 3-Phosphonooxypyruvate. 3-Phospho-D-glycerate + NAD+ <=> 3-Phosphonooxypyruvate + NADH + H+ (R01513, EC 1.1.1.95). Catalysed by D-3-phosphoglycerate dehydrogenase / 2-oxoglutarate reductase: EAV92_09375, EAV92_16165.
Step 2: 3-Phosphonooxypyruvate => O-Phospho-L-serine. O-Phospho-L-serine + 2-Oxoglutarate <=> 3-Phosphonooxypyruvate + L-Glutamate (R04173, EC 2.6.1.52). Catalysed by phosphoserine aminotransferase: serC (EAV92_13730).
Step 3: O-Phospho-L-serine => L-Serine. O-Phospho-L-serine + H2O <=> L-Serine + Orthophosphate (R00582, EC 3.1.3.3). Catalysed by phosphoserine phosphatase: EAV92_08475.

[Reaction sequence 5]
Step 1: L-Serine => O-Acetyl-L-serine. L-Serine + Acetyl-CoA <=> O-Acetyl-L-serine + CoA (R00586, EC 2.3.1.30). Catalysed by serine O-acetyltransferase: cysE (EAV92_16760).
Step 2: O-Acetyl-L-serine + Hydrogen sulfide => L-Cysteine. O-Acetyl-L-serine + Hydrogen sulfide <=> L-Cysteine + Acetate (R00897, EC 2.5.1.47). Catalysed by cysteine synthase: cysK (EAV92_14015), cysK (EAV92_19930).

[Reaction sequence 6]
Step 1: Acetyl-CoA <=> Acetyl phosphate. Acetyl-CoA + Orthophosphate <=> CoA + Acetyl phosphate (R00230, EC 2.3.1.8). Catalysed by putative phosphotransacetylase: pduL (EAV92_05425), pduL (EAV92_05525).
Step 2: Acetyl phosphate <=> Acetate. ATP + Acetate <=> ADP + Acetyl phosphate (R00315, EC 2.7.2.1). Catalysed by acetate kinase: EAV92_06885, EAV92_08925.

[Reaction sequence 7 (genes listed for only part of it)]
Step 1: CO2 + D-Ribulose 1,5-bisphosphate => 3-Phospho-D-glycerate. Reaction R00024. No gene is listed for this step.
Step 2: 3-Phospho-D-glycerate <=> 3-Phospho-D-glyceroyl phosphate. Reaction R01512 (EAV92_20660), as in step 7 of reaction sequence 2.
Step 3: 3-Phospho-D-glyceroyl phosphate <=> D-Glyceraldehyde 3-phosphate. Reaction R01061 (gap), as in step 6 of reaction sequence 2.
Step 4: D-Glyceraldehyde 3-phosphate <=> Glycerone phosphate. Reaction R01015 (EAV92_20665), as in step 5 of reaction sequence 2.
Step 5: D-Glyceraldehyde 3-phosphate + Glycerone phosphate <=> D-Fructose 1,6-bisphosphate. Reaction R01068 (EAV92_18885, EAV92_06175, fba), as in step 4 of reaction sequence 2.
Step 6: D-Fructose 1,6-bisphosphate => D-Fructose 6-phosphate. D-Fructose 1,6-bisphosphate + H2O <=> D-Fructose 6-phosphate + Orthophosphate (R00762, EC 3.1.3.11). Catalysed by fructose-1,6-bisphosphatase II: glpX (EAV92_10105).
Step 7: D-Fructose 6-phosphate + D-Glyceraldehyde 3-phosphate <=> D-Erythrose 4-phosphate + D-Xylulose 5-phosphate. Reaction R01067 (EAV92_11015, EAV92_11020, tkt), as in step 8 of reaction sequence 1.
Step 8: D-Erythrose 4-phosphate + Glycerone phosphate => Sedoheptulose 1,7-bisphosphate. Sedoheptulose 1,7-bisphosphate <=> Glycerone phosphate + D-Erythrose 4-phosphate (R01829, EC 4.1.2.13). Catalysed by fructose-bisphosphate aldolase, class I: EAV92_18885; fructose-bisphosphate aldolase, class II: EAV92_06175, fba.
Step 9: From the product of step 7: D-Erythrose 4-phosphate + D-Fructose 6-phosphate <=> Sedoheptulose 7-phosphate + D-Glyceraldehyde 3-phosphate. Reaction R08575 (fsa), as in step 7 of reaction sequence 1.
Step 10: From the product of step 8: Sedoheptulose 1,7-bisphosphate => Sedoheptulose 7-phosphate. Reaction R01845. No gene is listed for this step.
Step 11: Sedoheptulose 7-phosphate + D-Glyceraldehyde 3-phosphate <=> D-Ribose 5-phosphate + D-Xylulose 5-phosphate. Reaction R01641 (EAV92_11015, EAV92_11020, tkt), as in step 6 of reaction sequence 1.
Step 12: D-Ribose 5-phosphate <=> D-Ribulose 5-phosphate. Reaction R01056 (rpiA, rpiB), as in step 5 of reaction sequence 1.
Step 13: From the product of step 11: D-Xylulose 5-phosphate <=> D-Ribulose 5-phosphate. Reaction R01529 (EAV92_04615), as in step 4 of reaction sequence 1.
Step 14: D-Ribulose 5-phosphate => D-Ribulose 1,5-bisphosphate. Reaction R01523. No gene is listed for this step.

[Reaction sequence 8 (genes listed for only part of it)]
Step 1: Acetyl-CoA <=> Pyruvate. 2 Reduced ferredoxin + Acetyl-CoA + CO2 + 2 H+ <=> 2 Oxidized ferredoxin + Pyruvate + CoA (R01196, EC 1.2.7.1, 1.2.7.11). Catalysed by pyruvate ferredoxin oxidoreductase alpha subunit: EAV92_08205; pyruvate ferredoxin oxidoreductase gamma subunit: EAV92_08210; 2-oxoglutarate/2-oxoacid ferredoxin oxidoreductase subunit alpha: EAV92_05415; 2-oxoglutarate/2-oxoacid ferredoxin oxidoreductase subunit beta: EAV92_05420.
Step 2: Pyruvate => Phosphoenolpyruvate. Reaction R00199 or R00206. No gene is listed for this step.
Step 3: Phosphoenolpyruvate => Oxaloacetate. Orthophosphate + Oxaloacetate <=> H2O + Phosphoenolpyruvate + CO2 (R00345, EC 4.1.1.31). Catalysed by phosphoenolpyruvate carboxylase: EAV92_16335.
Step 4: Oxaloacetate <=> (S)-Malate. Reaction R00342 (mdh), as in step 10 of reaction sequence 3.
Step 5: (S)-Malate <=> Fumarate. Reaction R01082 (EAV92_02095, fumC), as in step 9 of reaction sequence 3.
Step 6: Fumarate <=> Succinate. Reaction R02164 (sdhA, sdhB, EAV92_01645), as in step 8 of reaction sequence 3.
Step 7: Succinate <=> Succinyl-CoA. Reaction R00405 (sucD, EAV92_04930), as in step 7 of reaction sequence 3.
Step 8: Succinyl-CoA <=> 2-Oxoglutarate. Reaction R01197 (EAV92_05415, EAV92_05420), as in the alternative to steps 4-5 of reaction sequence 3.
Step 9: 2-Oxoglutarate <=> Isocitrate. Reaction R00267 (EAV92_02050), as in step 3 of reaction sequence 3.
Step 10: Isocitrate => cis-Aconitate. Reaction R01900 (acnA), as in step 2 of reaction sequence 3.
Step 11: cis-Aconitate => Citrate. Reaction R01325 (acnA), as in step 2 of reaction sequence 3.
Step 12: Citrate => (3S)-Citryl-CoA. Reaction R01322. No gene is listed for this step.
Step 13: (3S)-Citryl-CoA => Oxaloacetate + Acetyl-CoA. Reaction R00354. No gene is listed for this step.

[Reaction sequence 9 (genes listed for only part of it)]
Step 1: D-Gluconic acid => 2-Dehydro-3-deoxy-D-gluconate. Reaction R01538. No gene is listed for this step.
Step 2: 2-Dehydro-3-deoxy-D-gluconate => 2-Dehydro-3-deoxy-6-phospho-D-gluconate. ATP + 2-Dehydro-3-deoxy-D-gluconate <=> ADP + 2-Dehydro-3-deoxy-6-phospho-D-gluconate (R01541, EC 2.7.1.45). Catalysed by 2-dehydro-3-deoxygluconokinase: EAV92_14590, EAV92_21595.
Step 3: 2-Dehydro-3-deoxy-6-phospho-D-gluconate <=> D-Glyceraldehyde 3-phosphate + Pyruvate (R05605, EC 4.1.2.14). Catalysed by 2-dehydro-3-deoxyphosphogluconate aldolase / (4S)-4-hydroxy-2-oxoglutarate aldolase: eda (EAV92_14595), EAV92_21610.
Step 4: D-Glyceraldehyde 3-phosphate <=> 3-Phospho-D-glyceroyl phosphate. Reaction R01061 (gap), as in step 6 of reaction sequence 2.
Step 5: 3-Phospho-D-glyceroyl phosphate <=> 3-Phospho-D-glycerate. Reaction R01512 (EAV92_20660), as in step 7 of reaction sequence 2.

[Reaction sequence 10 (genes listed for only part of it)]
Step 1: Glycine + Lipoylprotein <=> [Protein]-S8-aminomethyldihydrolipoyllysine + CO2 (R03425, EC 1.4.4.2). Catalysed by glycine cleavage system P protein (glycine dehydrogenase) subunit 1: EAV92_24155; glycine cleavage system P protein (glycine dehydrogenase) subunit 2: EAV92_24160.
Step 2: [Protein]-S8-aminomethyldihydrolipoyllysine + Tetrahydrofolate => Dihydrolipoylprotein + 5,10-Methylenetetrahydrofolate + Ammonia. Reaction R04125. No gene is listed for this step.
Step 3: Dihydrolipoylprotein => Lipoylprotein. Dihydrolipoylprotein + NAD+ <=> Lipoylprotein + NADH + H+ (R03815, EC 1.8.1.4). Catalysed by dihydrolipoyl dehydrogenase: lpdA.
Step 4: From the substrate of step 2: Glycine + Tetrahydrofolate => Ammonia + 5,10-Methylenetetrahydrofolate. Glycine + Tetrahydrofolate + NAD+ <=> 5,10-Methylenetetrahydrofolate + Ammonia + CO2 + NADH + H+ (R01221, EC 1.4.1.27). Catalysed by glycine cleavage system P protein (glycine dehydrogenase) subunit 1: EAV92_24155; glycine cleavage system P protein (glycine dehydrogenase) subunit 2: EAV92_24160; dihydrolipoyl dehydrogenase: lpdA.

[Further reactions]
  Acetyl-CoA => Malonyl-CoA. ATP + Acetyl-CoA + HCO3- <=> ADP + Orthophosphate + Malonyl-CoA (R00742, EC 6.4.1.2). Catalysed by acetyl-CoA carboxylase, biotin carboxylase subunit: accC (EAV92_09790); acetyl-CoA carboxylase carboxyl transferase subunit alpha: EAV92_02015; acetyl-CoA carboxylase carboxyl transferase subunit beta: EAV92_02010; acetyl-CoA carboxylase biotin carboxyl carrier protein: accB (EAV92_09795).
  (S)-3-Hydroxybutanoyl-CoA <=> Acetoacetyl-CoA. (S)-3-Hydroxybutanoyl-CoA + NAD+ <=> Acetoacetyl-CoA + NADH + H+ (R01975, EC 1.1.1.35). Catalysed by 3-hydroxyacyl-CoA dehydrogenase: EAV92_15785.
  Acetoacetyl-CoA <=> Acetyl-CoA. 2 Acetyl-CoA <=> CoA + Acetoacetyl-CoA (R00238, EC 2.3.1.9). Catalysed by acetyl-CoA C-acetyltransferase: EAV92_11115.
  Hydrogen peroxide => Oxygen. 2 Hydrogen peroxide <=> Oxygen + 2 H2O (R00009, EC 1.11.1.6). Catalysed by catalase: EAV92_18080.
  Glycine => L-Serine. 5,10-Methylenetetrahydrofolate + Glycine + H2O <=> Tetrahydrofolate + L-Serine (R00945, EC 2.1.2.1). Catalysed by glycine hydroxymethyltransferase: EAV92_17660.
  (S)-Malate <=> Pyruvate. (S)-Malate + NAD+ <=> Pyruvate + CO2 + NADH + H+ (R00214, EC 1.1.1.38). Catalysed by malate dehydrogenase (oxaloacetate-decarboxylating): EAV92_04690, EAV92_07985.
  Acetate => Acetyl-CoA. ATP + Acetate + CoA <=> AMP + Diphosphate + Acetyl-CoA (R00235, EC 6.2.1.1). Catalysed by acetyl-CoA synthetase: acsA (EAV92_04370).
  10-Formyltetrahydrofolate => 5,10-Methenyltetrahydrofolate. 5,10-Methenyltetrahydrofolate + H2O <=> 10-Formyltetrahydrofolate + H+ (R01655, EC 3.5.4.9). Catalysed by methylenetetrahydrofolate dehydrogenase (NADP+) / methenyltetrahydrofolate cyclohydrolase: folD (EAV92_09765), EAV92_21200.
  5,10-Methenyltetrahydrofolate => 5,10-Methylenetetrahydrofolate. 5,10-Methylenetetrahydrofolate + NADP+ <=> 5,10-Methenyltetrahydrofolate + NADPH (R01220, EC 1.5.1.5). Catalysed by methylenetetrahydrofolate dehydrogenase (NADP+) / methenyltetrahydrofolate cyclohydrolase: folD, EAV92_21200.
  D-Ribose 5-phosphate <=> 5-Phospho-alpha-D-ribose 1-diphosphate. ATP + D-Ribose 5-phosphate <=> AMP + 5-Phospho-alpha-D-ribose 1-diphosphate (R01049, EC 2.7.6.1). Catalysed by ribose-phosphate pyrophosphokinase: EAV92_19755, EAV92_20565, prs (EAV92_22590).
  (Z)-But-2-ene-1,2,3-tricarboxylate <=> (2S,3R)-3-Hydroxybutane-1,2,3-tricarboxylate. (2S,3R)-3-Hydroxybutane-1,2,3-tricarboxylate <=> (Z)-But-2-ene-1,2,3-tricarboxylate + H2O (R04425, EC 4.2.1.99). Catalysed by aconitate hydratase A / 2-methylisocitrate dehydratase: acnA.
  Pyruvate => Acetyl-CoA. Pyruvate + CoA + NAD+ <=> Acetyl-CoA + CO2 + NADH + H+ (R00209, EC 1.2.1.104). Catalysed by pyruvate dehydrogenase E1 component subunit alpha: pdhA (EAV92_08320); pyruvate dehydrogenase E1 component subunit beta: EAV92_08315; dihydrolipoyl dehydrogenase: lpdA; pyruvate dehydrogenase E2 component (dihydrolipoyllysine-residue acetyltransferase): EAV92_08310.
  (S)-3-Hydroxybutanoyl-CoA <=> Acetoacetyl-CoA. (S)-3-Hydroxybutanoyl-CoA + NADP+ <=> Acetoacetyl-CoA + NADPH + H+ (R01976, EC 1.1.1.157). Catalysed by 3-hydroxybutyryl-CoA dehydrogenase: EAV92_08930.
  2-Oxoglutarate => Succinyl-CoA. 2-Oxoglutarate + CoA + NAD+ <=> Succinyl-CoA + CO2 + NADH + H+ (R08549, EC 1.2.1.105). Catalysed by 2-oxoglutarate dehydrogenase E1 component: EAV92_00335; dihydrolipoyl dehydrogenase: lpdA; 2-oxoglutarate dehydrogenase E2 component (dihydrolipoamide succinyltransferase): odhB.
  alpha-D-Glucose 6-phosphate <=> beta-D-Fructose 6-phosphate (R02740, EC 5.3.1.9). Catalysed by glucose-6-phosphate isomerase: EAV92_14400.
  L-Serine => Ammonia + Pyruvate. L-Serine <=> Pyruvate + Ammonia (R00220, EC 4.3.1.19). Catalysed by threonine dehydratase: ilvA (EAV92_22525).
  D-Gluconic acid => 6-Phospho-D-gluconate. ATP + D-Gluconic acid <=> ADP + 6-Phospho-D-gluconate (R01737, EC 2.7.1.12). Catalysed by gluconokinase: gntK (EAV92_13105).
  Formaldehyde => Formate. S-(Hydroxymethyl)glutathione + NAD+ <=> S-Formylglutathione + NADH + H+ (R06983, EC 1.1.1.284). Catalysed by S-(hydroxymethyl)glutathione dehydrogenase / alcohol dehydrogenase: EAV92_06490.

The pathway described above: Carbon metabolism - Cohnella candida
KEGG pathway coh01200
Class: Pathway map

Carbon metabolism is the most basic aspect of life. This map presents an overall view of central carbon metabolism, where the number of carbons is shown for each compound denoted by a circle, excluding a cofactor (CoA, CoM, THF, or THMPT) that is replaced by an asterisk. The map contains carbon utilization pathways of glycolysis (map00010), pentose phosphate pathway (map00030), and citrate cycle (map00020), and six known carbon fixation pathways (map00710 and map00720) as well as some pathways of methane metabolism (map00680). The six carbon fixation pathways are: (1) reductive pentose phosphate cycle (Calvin cycle) in plants and cyanobacteria that perform oxygenic photosynthesis, (2) reductive citrate cycle in photosynthetic green sulfur bacteria and some chemolithoautotrophs, (3) 3-hydroxypropionate bi-cycle in photosynthetic green nonsulfur bacteria, two variants of 4-hydroxybutyrate pathways in Crenarchaeota called (4) hydroxypropionate-hydroxybutyrate cycle and (5) dicarboxylate-hydroxybutyrate cycle, and (6) reductive acetyl-CoA pathway in methanogenic bacteria.

[Modules complete in this genome]
  Serine biosynthesis, glycerate-3P => serine (M00020)
  Cysteine biosynthesis, serine => cysteine (M00021)
  Citrate cycle, first carbon oxidation, oxaloacetate => 2-oxoglutarate (M00010)
  Citrate cycle, second carbon oxidation, 2-oxoglutarate => oxaloacetate (M00011)
  Glycolysis, core module involving three-carbon compounds (M00002)
  Pentose phosphate pathway (Pentose phosphate cycle) (M00004)
  PRPP biosynthesis, ribose-5P => PRPP (M00005)
  Pentose phosphate pathway, oxidative phase, glucose-6P => ribulose-5P (M00006)
  Glycolysis (Embden-Meyerhof pathway), glucose => pyruvate (M00001)
  Pentose phosphate pathway, non-oxidative phase, fructose-6P => ribose-5P (M00007)
  Citrate cycle (TCA cycle, Krebs cycle) (M00009)
  Phosphate acetyltransferase-acetate kinase pathway, acetyl-CoA => acetate (M00579)
  CAM (Crassulacean acid metabolism), dark (M00168)
  Pyruvate oxidation, pyruvate => acetyl-CoA (M00307)
